Purine metabolism in Campylobacter jejuni subsp. jejuni
Subsystem of Campylobacter jejuni subsp. jejuni CF93-6 (ModelSEED/ProjectNotebooks), a genome-scale metabolic model of Campylobacter jejuni subsp. jejuni. It holds 35 reactions and 24 genes.
The model file names no subsystems; reactions are grouped by the subsystem or pathway that their identifiers have in BiGG, VMH, KEGG or MetaCyc, so a group may be only a fragment of its pathway.

reaction | equation | compartment | EC | gene rule | PMID
rxn00927: Adenosine ribohydrolase | H2O + Adenosine <-> D-Ribose + Adenine | cytosol | 3.2.2.1, 3.2.2.7, 3.2.2.8 | peg_644 | -
rxn01226: Guanosine ribohydrolase | H2O + Guanosine <-> D-Ribose + Guanine | cytosol | 3.2.2.1, 3.2.2.8 | peg_644 | -
rxn01299: Inosine ribohydrolase | Inosine + H2O <-> HYXN + D-Ribose | cytosol | 3.2.2.1, 3.2.2.2, 3.2.2.8 | peg_644 | -
rxn01545: Xanthosine ribohydrolase | Xanthosine + H2O <-> XAN + D-Ribose | cytosol | 3.2.2.1, 3.2.2.8 | peg_644 | -
rxn00139: AMP:pyrophosphate phosphoribosyltransferase | PRPP + Adenine -> AMP + PPi | cytosol | 2.4.2.7, 2.4.2.8 | peg_1704 | -
rxn00790: 5-Phosphoribosylamine:pyrophosphate phosphoribosyltransferase | H2O + L-Glutamine + PRPP -> L-Glutamate + PPi + 5-Phosphoribosylamine | cytosol | 2.4.2.14 | peg_1332 | -
rxn02895: 5-Phospho-D-ribosylamine:glycine ligase (ADP-forming) | ATP + Glycine + 5-Phosphoribosylamine -> Phosphate + ADP + GAR + H+ | cytosol | 6.3.4.13 | peg_1145 | -
rxn03004: 10-Formyltetrahydrofolate:5'-phosphoribosylglycinamide | 10-Formyltetrahydrofolate + GAR <-> Tetrahydrofolate + N-Formyl-GAR + H+ | cytosol | 2.1.2.2 | peg_1323 | -
rxn03137: 10-Formyltetrahydrofolate:5'-phosphoribosyl-5-amino-4- | AICAR + 10-Formyltetrahydrofolate <-> Tetrahydrofolate + FAICAR | cytosol | 2.1.2.3 | peg_1756 | -
rxn00832: IMP 1,2-hydrolase (decyclizing) | H2O + IMP <-> FAICAR | cytosol | 2.1.2.3, 3.5.4.10 | peg_1756 | -
rxn03084: 5'-Phosphoribosylformylglycinamide:L-glutamine amido-ligase | H2O + L-Glutamine + ATP + N-Formyl-GAR -> L-Glutamate + 5'-Phosphoribosylformylglycinamidine + Phosphate + ADP + H+ | cytosol | 6.3.5.3 | peg_817 and peg_818 and peg_1754 | -
rxn02937: 2-(Formamido)-N1-(5-phosphoribosyl)acetamidine cyclo-ligase | 5'-Phosphoribosylformylglycinamidine + ATP <-> Phosphate + AIR + ADP + H+ | cytosol | 6.3.3.1 | peg_1594 | -
rxn00303: ATP:GTP 3'-pyrophosphotransferase | ATP + GTP <-> Guanosine 5'-triphosphate,3'-diphosphate + AMP | cytosol | 2.7.6.5 | peg_504 | -
rxn00515: ATP:nucleoside-diphosphate phosphatransferase | ATP + IDP <-> ITP + ADP | cytosol | 2.7.4.6 | peg_636 | -
rxn02938: 1-(5-Phospho-D-ribosyl)-5-amino-4-imidazolecarboxylate carboxy-lyase | 5'-Phosphoribosyl-4-carboxy-5-aminoimidazole + H+ -> CO2 + AIR | cytosol | 4.1.1.21 | peg_176 | -
rxn00361: ATP:adenylylsulfate 3'-phosphotransferase | ATP + APS <-> 3-phosphoadenylylsulfate + ADP | cytosol | 2.7.1.25 | peg_358 | -
rxn00834: IMP:NAD+ oxidoreductase | NAD + H2O + IMP <-> XMP + NADH + H+ | cytosol | 1.1.1.205 | peg_1058 | -
rxn00917: Xanthosine-5'-phosphate:L-glutamine amido-ligase (AMP-forming) | XMP + H2O + L-Glutamine + ATP -> L-Glutamate + GMP + AMP + PPi + H+ | cytosol | 6.3.5.2 | peg_1143 | -
rxn00239: ATP:(d)GMP phosphotransferase | GMP + ATP <-> ADP + GDP | cytosol | 2.7.4.8 | peg_41 | -
rxn00838: IMP:L-aspartate ligase (GDP-forming) | GTP + L-Aspartate + IMP -> Adenylosuccinate + Phosphate + GDP + 2 H+ | cytosol | 6.3.4.4 | peg_1621 | -
rxn00800: N6-(1,2-Dicarboxyethyl)AMP AMP-lyase | Adenylosuccinate <-> Fumarate + AMP | cytosol | 4.3.2.2 | peg_381 or peg_1017 | -
rxn03136: 1-(5'-Phosphoribosyl)-5-amino-4-(N-succinocarboxamide)-imidazole | SAICAR <-> Fumarate + AICAR | cytosol | 4.3.2.2 | peg_381 or peg_1017 | -
rxn05233: Ribonucleotide reductase: GDP | trdrd + GDP -> trdox + H2O + dGDP | cytosol | 1.17.4.1 | peg_1362 or peg_1018 | -
rxn01509: ATP:(d)GMP phosphotransferase | ATP + dGMP <-> ADP + dGDP | cytosol | 2.7.4.12, 2.7.4.8 | peg_41 | -
rxn01353: ATP:nucleoside-diphosphate phosphatransferase | ATP + dGDP <-> ADP + dGTP | cytosol | 2.7.4.6 | peg_636 | -
rxn05231: Ribonucleotide reductase: ADP | trdrd + ADP -> trdox + H2O + dADP | cytosol | 1.17.4.1 | peg_1362 or peg_1018 | -
rxn00839: ATP:nucleoside-diphosphate phosphatransferase | ATP + dADP <-> dATP + ADP | cytosol | 2.7.4.6 | peg_636 | -
rxn01127: ATP:AMP phosphotransferase | ATP + dAMP <-> ADP + dADP | cytosol | 2.7.4.11, 2.7.4.3 | peg_239 | -
rxn00237: ATP:nucleoside-diphosphate phosphatransferase | ATP + GDP <-> GTP + ADP | cytosol | 2.7.4.6 | peg_636 | -
rxn00242: Guanosine-3',5'-bis(diphosphate) 3'-pyrophosphohydrolase | H2O + Guanosine 3',5'-bis(diphosphate) -> PPi + GDP | cytosol | 3.1.7.2 | peg_504 | -
rxn03147: 1-(5-Phosphoribosyl)-5-amino-4-carboxyimidazole:L-aspartate ligase | ATP + L-Aspartate + 5'-Phosphoribosyl-4-carboxy-5-aminoimidazole -> SAICAR + Phosphate + ADP + 2 H+ | cytosol | 6.3.2.6 | peg_816 | -
rxn00062: ATP phosphohydrolase (protein-secreting) | H2O + ATP -> Phosphate + ADP + H+ | cytosol | 3.6.1.15, 3.6.1.3, 3.6.1.5 | none (spontaneous) | -
rxn00097: ATP:AMP phosphotransferase | AMP + ATP <-> 2 ADP | cytosol | 2.7.4.3 | peg_239 | -
rxn04457 | H+ + 5-Hydroxy-2-oxo-4-ureido-2,5-dihydro-1H-imidazole-5-carboxylate -> (R)-Allantoin + CO2 | cytosol | - | none (spontaneous) | -
rxn04456 | H+ + 5-Hydroxy-2-oxo-4-ureido-2,5-dihydro-1H-imidazole-5-carboxylate -> CO2 + (S)(+)-Allantoin_C4H6N4O3 | cytosol | 4.1.1.- | none (spontaneous) | -

Genes: peg_1143, peg_644, peg_1332, peg_504, peg_636, peg_1594, peg_176, peg_1704, peg_358, peg_1323, peg_1756, peg_1058, peg_1621, peg_1362, peg_1018, peg_817, peg_818, peg_1754, peg_381, peg_1017, peg_41, peg_239, peg_1145, peg_816